Phosphatidylcholine Biosynthesis PC(18:3(6Z,9Z,12Z)/16:0) (SMP0130997, PW132665)

Organism: Mus musculus
Category: Metabolite Pathway / Metabolic
Propagated by homology from PW015350

Reactions among these elements:
1. Ethanolamine + Adenosine triphosphate => O-Phosphoethanolamine + Adenosine diphosphate + Hydrogen Ion; enzyme: Choline/ethanolamine kinase (Chka)
2. Cytidine triphosphate + O-Phosphoethanolamine => Pyrophosphate + CDP-ethanolamine; enzyme: Ethanolamine-phosphate cytidylyltransferase (Pcyt2)
3. CDP-ethanolamine + DG(18:3(6Z,9Z,12Z)/16:0/0:0) => Cytidine monophosphate + PE(18:3(6Z,9Z,12Z)/16:0); enzyme: Choline/ethanolaminephosphotransferase
4. S-Adenosylmethionine + PE(18:3(6Z,9Z,12Z)/16:0) => S-Adenosylhomocysteine + PE-NMe(18:3(6Z,9Z,12Z)/16:0); enzyme: Phosphatidylethanolamine N-methyltransferase
5. PE-NMe(18:3(6Z,9Z,12Z)/16:0) + S-Adenosylmethionine => PE-NMe2(18:3(6Z,9Z,12Z)/16:0) + S-Adenosylhomocysteine; enzyme: Phosphatidylethanolamine N-methyltransferase
6. S-Adenosylmethionine + PE-NMe2(18:3(6Z,9Z,12Z)/16:0) => S-Adenosylhomocysteine + PC(18:3(6Z,9Z,12Z)/16:0); enzyme: Phosphatidylethanolamine N-methyltransferase
7. Choline + Adenosine triphosphate => Phosphorylcholine + Adenosine diphosphate; enzyme: Choline/ethanolamine kinase (Chka)
8. Phosphorylcholine + Cytidine triphosphate + Hydrogen Ion => CDP-Choline + Pyrophosphate; enzyme: Choline-phosphate cytidylyltransferase (Pcyt1a)
9. CDP-Choline + DG(18:3(6Z,9Z,12Z)/16:0/0:0) => Cytidine monophosphate + Hydrogen Ion + PC(18:3(6Z,9Z,12Z)/16:0); enzyme: Choline/ethanolaminephosphotransferase
10. PS(18:3(6Z,9Z,12Z)/16:0) => PE(18:3(6Z,9Z,12Z)/16:0) + Carbon dioxide; enzyme: Phosphatidylserine decarboxylase

Proteins:
Ethanolamine-phosphate cytidylyltransferase (Pcyt2, Q922E4); Phosphatidylethanolamine N-methyltransferase (Pemt, Q61907); Phosphatidylethanolamine N-methyltransferase (Pemt, Q8R0I1); Choline-phosphate cytidylyltransferase; Choline/ethanolamine kinase; Choline/EthanolaminePhosphoTransferase

Genes in the diagram:
Chka, Cept1

Metabolites:
Adenosine diphosphate; Adenosine triphosphate; Carbon dioxide; CDP-Choline; CDP-ethanolamine; Choline; Cytidine monophosphate; Cytidine triphosphate; DG(18:3(6Z,9Z,12Z)/16:0/0:0); Ethanolamine; Hydrogen Ion; O-Phosphoethanolamine; PC(18:3(6Z,9Z,12Z)/16:0); PE(18:3(6Z,9Z,12Z)/16:0); PE-NMe(18:3(6Z,9Z,12Z)/16:0); PE-NMe2(18:3(6Z,9Z,12Z)/16:0); Phosphorylcholine; PS(18:3(6Z,9Z,12Z)/16:0); Pyrophosphate; S-Adenosylhomocysteine; S-Adenosylmethionine

Summary:
Phosphatidylcholines (PC) are a class of phospholipids that incorporate a phosphocholine headgroup into a diacylglycerol backbone. They are the most abundant phospholipid in eukaryotic cell membranes and has both structural and signalling roles. In eukaryotes, there exist two phosphatidylcholine biosynthesis pathways: the Kennedy pathway and the methylation pathway. The Kennedy pathway begins with the direct phosphorylation of free choline into phosphocholine followed by conversion into CDP-choline and subsequently phosphatidylcholine. It is the major synthesis route in animals. The methylation pathway involves the 3 successive methylations of phosphatidylethanolamine to form phosphatidylcholine. The first reaction of the Kennedy pathway involves the cytosol-localized enzyme choline/ethanolamine kinase catalyzing the conversion of choline into phosphocholine. Second, choline-phosphate cytidylyltransferase, localized to the endoplasmic reticulum membrane, catalyzes the conversion of phosphocholine to CDP-choline. Last, choline/ethanolaminephosphotransferase catalyzes phosphatidylcholine biosynthesis from CDP-choline. It requires either magnesium or manganese ions as cofactors. A parallel Kennedy pathway forms phosphatidylethanolamine from ethanolamine - the only difference being a different enzyme, ethanolamine-phosphate cytidylyltransferase, catalyzing the second step. Phosphatidylethanolamine is also synthesized from phosphatidylserine in the mitochondrial membrane by phosphatidylserine decarboxylase. Phosphatidylethanolamine funnels into the methylation pathway in which phosphatidylethanolamine N-methyltransferase (PEMT) then catalyzes three sequential N-methylation steps to convert phosphatidylethanolamine to phosphatidylcholine. PEMT uses S-adenosyl-L-methionine as a methyl donor.

References:
PMID 8307580, PMID 7918629, PMID 9148929, PMID 15489334, PMID 21183079, PMID 9714798, PMID 10706593, PMID 19468303